One subsystem of phaeogem Ectocarpus sp6 SP, a genome-scale metabolic model of Ectocarpus: 3 reactions and 10 genes.

- L-aspartate 4-semialdehyde + phosphate + NADP+ <-> L-aspartyl-4-phosphate + NADPH + H+ in the cytosol. L-Aspartate-4-semialdehyde:NADP+ oxidoreductase (phosphorylating), encoded by Ecto_sp6_S_contig4_11585_1.
- ATP + L-aspartate -> L-aspartyl-4-phosphate + ADP in the cytosol. ATP:L-aspartate 4-phosphotransferase, encoded by (Ecto_sp6_S_contig116_1765_1) or (Ecto_sp6_S_contig166_4709_1 and Ecto_sp6_S_contig60_14845_1) or (Ecto_sp6_S_contig151_4201_1).
- L-aspartate 4-semialdehyde + NAD(P)H + H+ -> L-homoserine + NAD(P)+ in the cytosol. L-Homoserine:NAD+ oxidoreductase, encoded by (Ecto_sp6_S_contig7_15909_1) or (Ecto_sp6_S_contig4_11315_1) or (Ecto_sp6_S_contig71_16334_1 and Ecto_sp6_S_contig8_16973_1) or (Ecto_sp6_S_contig7_15909_1 and Ecto_sp6_S_contig4_11315_1) or (Ecto_sp6_S_contig151_4201_1) or (Ecto_sp6_S_contig151_4214_1).

Genes: Ecto_sp6_S_contig4_11585_1, Ecto_sp6_S_contig116_1765_1, Ecto_sp6_S_contig166_4709_1, Ecto_sp6_S_contig60_14845_1, Ecto_sp6_S_contig151_4201_1, Ecto_sp6_S_contig7_15909_1, Ecto_sp6_S_contig4_11315_1, Ecto_sp6_S_contig71_16334_1, Ecto_sp6_S_contig8_16973_1, Ecto_sp6_S_contig151_4214_1

Subsystem: L-homoserine biosynthesis